Ubiquinone and other terpenoid-quinone biosynthesis in Escherichia coli 2762100
Subsystem of AGORA2 Escherichia coli 2762100, a genome-scale metabolic model of Escherichia coli 2762100, version 2.01. It holds 28 reactions and 20 genes.

1. oxidoreductase (2OMMBOX), EC 1.14.13.-
   2-Octaprenyl-3-methyl-6-methoxy-1,4-benzoquinone + Nicotinamide adenine dinucleotide phosphate - reduced + O2 => Water + Nicotinamide adenine dinucleotide phosphate + 2-Octaprenyl-3-methyl-5-hydroxy-6-methoxy-1,4-benzoquinone  (cytosol)
   Genes: 1116013.3.645_16.peg

2. 3-demethylubiquinone-9 3-o-methyltransferase (DMQMT2), EC 2.1.1.64
   S-Adenosyl-L-methionine + 2-Octaprenyl-3-methyl-5-hydroxy-6-methoxy-1,4-benzoquinone <=> S-Adenosyl-L-homocysteine + Ubiquinone-8  (cytosol)
   Genes: 1116013.3.2504_11.peg or 1116013.3.2504_11.peg

3. S-adenosylmethione,2-demthylmenaquinone methyltransferase (menaquinone 7) (AMMQT72)
   S-Adenosyl-L-homocysteine + Menaquinol 7 + Nicotinamide adenine dinucleotide phosphate => 2-Demethylmenaquinone 7 + S-Adenosyl-L-methionine + Nicotinamide adenine dinucleotide phosphate - reduced  (cytosol)

4. 1,4-dihydroxy-2-naphthoate polyprenyltransferase (DHNAOT7), EC 2.5.1.74
   2-Demethylmenaquinone 7 + Carbon dioxide + Nicotinamide adenine dinucleotide - reduced + Diphosphate => 1,4-Dihydroxy-2-naphthoate + all-trans-Heptaprenyl diphosphate + Nicotinamide adenine dinucleotide  (cytosol)

5. 1,4-dihydroxy-2-naphthoate octaprenyltransferase (DHNAOT)
   1,4-Dihydroxy-2-naphthoate + all-trans-Octaprenyl diphosphate => 2-Demethylmenaquinone 8 + Carbon dioxide + proton + Diphosphate  (cytosol)
   Genes: 1116013.3.4488.peg

6. S-adenosylmethione:2-demthylmenaquinone methyltransferase (menaquinone 8) (AMMQT8r)
   2-Demethylmenaquinone 8 + S-Adenosyl-L-methionine <=> S-Adenosyl-L-homocysteine + proton + Menaquinone 8  (cytosol)
   Genes: 1116013.3.4383.peg

7. 1,4-dihydroxy-2-naphthoate octaprenyltransferase (DHNAOT4), EC 2.5.1.74
   1,4-Dihydroxy-2-naphthoate + proton + all-trans-Octaprenyl diphosphate => 2-Demethylmenaquinol 8 + Carbon dioxide + Diphosphate  (cytosol)

8. S-adenosylmethione:2-demthylmenaquinole methyltransferase (menaquinone 8) (AMMQLT8), EC 2.1.1.163
   2-Demethylmenaquinol 8 + S-Adenosyl-L-methionine => S-Adenosyl-L-homocysteine + proton + Menaquinol 8  (cytosol)

9. 3-Dimethylubiquinonol 3-methyltransferase (DMQMT), EC 2.1.1.64
   2-Octaprenyl-3-methyl-5-hydroxy-6-methoxy-1,4-benzoquinol + S-Adenosyl-L-methionine => S-Adenosyl-L-homocysteine + proton + Ubiquinol-8  (cytosol)

10. 2-octaprenyl-6-hydroxyphenol methylase (OHPHM), EC 2.1.1.222, 2.1.1.64
   2-Octaprenyl-6-hydroxyphenol + S-Adenosyl-L-methionine => 2-Octaprenyl-6-methoxyphenol + S-Adenosyl-L-homocysteine + proton  (cytosol)
   Genes: 1116013.3.2504_11.peg or 1116013.3.2504_11.peg

11. 2-octaprenyl-6-methoxyphenol hydroxylase (2OMPHH), EC 1.14.13.-
   2-Octaprenyl-6-methoxyphenol + O2 => 2-Octaprenyl-6-methoxy-1,4-benzoquinone + Water  (cytosol)
   Genes: 1116013.3.3239.peg

12. 2-octaprenyl-6-methoxyphenol hydroxylase (anaerobic) (OMPHHX3), EC 1.14.13.-
   2-Octaprenyl-6-methoxyphenol + 2 ATP + 3 Water + Nicotinamide adenine dinucleotide => 2-Octaprenyl-6-methoxy-1,4-benzoquinol + 2 ADP + 3 proton + Nicotinamide adenine dinucleotide - reduced + 2 hydrogenphosphate  (cytosol)

13. 2-Octaprenyl-6-methoxy-benzoquinol methylase (OMBZLM), EC 2.1.1.201
   2-Octaprenyl-6-methoxy-1,4-benzoquinol + S-Adenosyl-L-methionine => 2-Octaprenyl-3-methyl-6-methoxy- 1,4-benzoquinol + S-Adenosyl-L-homocysteine + proton  (cytosol)

14. 2-Octaprenyl-3-methyl-6-methoxy-1,4-benzoquinol hydroxylase (anaerobic) (OMMBLHX3), EC 1.14.13.-
   2-Octaprenyl-3-methyl-6-methoxy- 1,4-benzoquinol + 2 ATP + 3 Water + Nicotinamide adenine dinucleotide => 2-Octaprenyl-3-methyl-5-hydroxy-6-methoxy-1,4-benzoquinol + 2 ADP + 3 proton + Nicotinamide adenine dinucleotide - reduced + 2 hydrogenphosphate  (cytosol)

15. Chorismate pyruvate lyase (CHRPL), EC 4.1.3.40
   chorismate => 4-hydroxybenzoate + Pyruvate  (cytosol)
   Genes: 1116013.3.4598_1.peg

16. Hydroxybenzoate octaprenyltransferase (HBZOPT), EC 2.5.1.39
   4-hydroxybenzoate + all-trans-Octaprenyl diphosphate => 3-Octaprenyl-4-hydroxybenzoate + Diphosphate  (cytosol)
   Genes: 1116013.3.4599_4.peg

17. Octaprenyl-hydroxybenzoate decarboxylase (OPHBDC), EC 4.1.1.-
   3-Octaprenyl-4-hydroxybenzoate + proton => 2-Octaprenylphenol + Carbon dioxide  (cytosol)
   Genes: 1116013.3.4391_6.peg

18. R04987 (NOPHMO), EC 1.14.13.-
   2-Octaprenylphenol + proton + Nicotinamide adenine dinucleotide phosphate - reduced + O2 => 2-Octaprenyl-6-hydroxyphenol + Water + Nicotinamide adenine dinucleotide phosphate  (cytosol)
   Genes: 1116013.3.3238.peg

19. 2-Octaprenylphenol hydroxylase (anaerobic) (OPHHX3)
   2-Octaprenylphenol + 2 ATP + 3 Water + Nicotinamide adenine dinucleotide => 2-Octaprenyl-6-hydroxyphenol + 2 ADP + 3 proton + Nicotinamide adenine dinucleotide - reduced + 2 hydrogenphosphate  (cytosol)

20. 2 succinyl 6 hydroxy 2 4 cyclohexadiene 1 carboxylate synthase (2S6HCC), EC 4.2.99.20, 2.2.1.9
   2-Oxoglutarate + proton + Isochorismate <=> 2-Succinyl-6-hydroxy-2,4-cyclohexadiene-1-carboxylate + Carbon dioxide + Pyruvate  (cytosol)

21. O-succinylbenzoate-CoA synthase (SUCBZS), EC 4.2.1.-
   2-Succinyl-6-hydroxy-2,4-cyclohexadiene-1-carboxylate => Water + o-Succinylbenzoate  (cytosol)
   Genes: 1116013.3.2536.peg

22. o-succinylbenzoate-CoA ligase (SUCBZL), EC 6.2.1.26
   ATP + Coenzyme A + o-Succinylbenzoate => AMP + Diphosphate + O-Succinylbenzoyl-CoA  (cytosol)
   Genes: 1116013.3.2535.peg

23. 1,4-dihydroxy-2-naphthoyl-CoA synthase (DHNAS)
   proton + O-Succinylbenzoyl-CoA => 1,4-Dihydroxy-2-naphthoyl-CoA + Water  (cytosol)
   Genes: EC2762100_RS12510 or (EC2762100_RS08920 or WP_000102863.1)

24. 1,4-dihydroxy-2-naphthoyl-CoA hydrolase (NCOAH)
   1,4-Dihydroxy-2-naphthoyl-CoA + Water => Coenzyme A + 1,4-Dihydroxy-2-naphthoate + proton  (cytosol)
   Genes: 1116013.3.1785.peg

25. naphthoate synthase (NPHS), EC 4.1.3.36
   O-Succinylbenzoyl-CoA => Coenzyme A + 1,4-Dihydroxy-2-naphthoate  (cytosol)
   Genes: 1116013.3.2537.peg

26. isochorismate synthase (ICHORS), EC 5.4.99.6
   chorismate <=> Isochorismate  (cytosol)
   Genes: 1116013.3.571.peg or 1116013.3.2540.peg

27. 2-succinyl-5-enolpyruvyl-6-hydroxy-3-cyclohexene-1-carboxylic-acid synthase (SEPHCHS), EC 2.2.1.9
   2-Oxoglutarate + proton + Isochorismate => 2-Succinyl-5-enolpyruvyl-6-hydroxy-3-cyclohexene-1-carboxylate + Carbon dioxide  (cytosol)
   Genes: 1116013.3.2539.peg

28. 2-succinyl-6-hydroxy-2,4-cyclohexadiene-1-carboxylate synthase (SHCHCS3), EC 4.2.99.20
   2-Succinyl-5-enolpyruvyl-6-hydroxy-3-cyclohexene-1-carboxylate => 2-Succinyl-6-hydroxy-2,4-cyclohexadiene-1-carboxylate + Pyruvate  (cytosol)
   Genes: 1116013.3.2538.peg

Genes: 1116013.3.645_16.peg, 1116013.3.3239.peg, 1116013.3.4383.peg, 1116013.3.4598_1.peg, 1116013.3.4488.peg, EC2762100_RS12510, EC2762100_RS08920, WP_000102863.1, 1116013.3.2504_11.peg, 1116013.3.4599_4.peg, 1116013.3.571.peg, 1116013.3.2540.peg, 1116013.3.1785.peg, 1116013.3.3238.peg, 1116013.3.2537.peg, 1116013.3.4391_6.peg, 1116013.3.2539.peg, 1116013.3.2538.peg, 1116013.3.2535.peg, 1116013.3.2536.peg